Purine catabolism in Staphylococcus aureus subsp aureus 21264
Subsystem of AGORA2 Staphylococcus aureus subsp aureus 21264, a genome-scale metabolic model of Staphylococcus aureus subsp aureus 21264, version 2.01. It holds 10 reactions and 9 genes.

1. 5aizc decarboxylase, EC 4.1.1.21
   5-amino-1-(5-phospho-D-ribosyl)imidazole-4-carboxylate + proton → 5-amino-1-(5-phospho-D-ribosyl)imidazole + Carbon dioxide  (cytosol)
   Genes: (SA21264_RS16250 and SA21264_RS16245) or SA21264_RS16250 or SA21264_RS16245

2. adenosine hydrolase, EC 3.2.2.8
   Adenosine + Water → Adenine + D-ribose  (cytosol)
   Genes: SA21264_RS14195

3. Purine-Nucleoside Phosphorylase (Deoxyadenosine), EC 2.4.2.1
   2-deoxyadenosine + hydrogenphosphate ⇌ 2-Deoxy-D-ribose 1-phosphate + Adenine  (cytosol)
   Genes: SA21264_RS13715 or SA21264_RS09800

4. Purine-Nucleoside Phosphorylase (Deoxyguanosine), EC 2.4.2.1, 2.4.2.4
   Deoxyguanosine + hydrogenphosphate ⇌ 2-Deoxy-D-ribose 1-phosphate + Guanine  (cytosol)
   Genes: SA21264_RS09800 or SA21264_RS13715

5. Purine-Nucleoside Phosphorylase (Deoxyinosine), EC 2.4.2.1, 2.4.2.4
   Deoxyinosine + hydrogenphosphate ⇌ 2-Deoxy-D-ribose 1-phosphate + Hypoxanthine  (cytosol)
   Genes: SA21264_RS13715 or SA21264_RS09800

6. Purine-Nucleoside Phosphorylase (Inosine), EC 2.4.2.1, 2.4.2.15
   Inosine + hydrogenphosphate ⇌ Hypoxanthine + alpha-D-Ribose 1-phosphate  (cytosol)
   Genes: SA21264_RS13715 or SA21264_RS09800

7. Purine-Nucleoside Phosphorylase (Guanosine), EC 2.4.2.1, 2.4.2.15
   Guanosine + hydrogenphosphate ⇌ Guanine + alpha-D-Ribose 1-phosphate  (cytosol)
   Genes: SA21264_RS09800 or SA21264_RS13715

8. 5-Nucleotidase (IMP), EC 3.1.3.5, 3.1.3.99
   Water + IMP → Inosine + hydrogenphosphate  (cytosol)
   Genes: SA21264_RS10760

9. xanthine phosphoribosyltransferase, EC 2.4.2.22, 2.4.2.8
   5-Phospho-alpha-D-ribose 1-diphosphate + Xanthine → Diphosphate + Xanthosine 5-phosphate  (cytosol)
   Genes: 904746.3.225.peg

10. Xanthine phosphoribosyltransferase, reversible, EC 2.4.2.22, 2.4.2.8
   Diphosphate + Xanthosine 5-phosphate ⇌ 5-Phospho-alpha-D-ribose 1-diphosphate + Xanthine  (cytosol)
   Genes: SA21264_RS12035 or SA21264_RS05375

Genes: SA21264_RS16250, SA21264_RS16245, SA21264_RS14195, SA21264_RS10760, SA21264_RS13715, SA21264_RS09800, 904746.3.225.peg, SA21264_RS12035, SA21264_RS05375